NP_bin_1_pep (JianfengLiu1/Biohydrogen_GEMs_iMeta): Transport
Organism: an organism or community that the file does not name
70 reactions and 19 genes.
The model file names no subsystems; reactions are grouped by the subsystem or pathway that their identifiers have in BiGG, VMH, KEGG or MetaCyc, so a group may be only a fragment of its pathway.

reaction | equation | compartment | EC | gene rule | PMID
N-Acetyl-D-glucosamine transport via PEP:Pyr PTS | N-Acetyl-D-glucosamine [extracellular space] + Phosphoenolpyruvate [cytosol] -> N-Acetyl-D-glucosamine 6-phosphate [cytosol] + Pyruvate [cytosol] | several | - | NP_bin_1_GM001686 | -
Galactose transport via PTS | D-Galactose [extracellular space] + Phosphoenolpyruvate [cytosol] <-> D-Galactose 6-phosphate [cytosol] + Pyruvate [cytosol] | several | - | NP_bin_1_GM001686 | -
ARBT6Pt | Arbutin 6-phosphate [extracellular space] <-> Arbutin 6-phosphate [cytosol] | several | - | - | -
Arbutin transport via PEPPyr PTS | Arbutin [extracellular space] + Phosphoenolpyruvate [cytosol] -> Arbutin 6-phosphate [cytosol] + Pyruvate [cytosol] | several | - | NP_bin_1_GM001686 | -
L-arabinose transport via proton symport | L-Arabinose [extracellular space] + H+ [extracellular space] -> L-Arabinose [cytosol] + H+ [cytosol] | several | - | NP_bin_1_GM000756 | -
Calcium efflux  via ABC system | ATP [cytosol] + Calcium [cytosol] + H2O [cytosol] -> ADP [cytosol] + Calcium [extracellular space] + H+ [cytosol] + Phosphate [cytosol] | several | 3.6.3.8 | NP_bin_1_GM000532 | -
Cadminum transport out via antiport | Cadmium [cytosol] + H+ [extracellular space] + Potassium [extracellular space] -> Cadmium [extracellular space] + H+ [cytosol] + Potassium [cytosol] | several | - | NP_bin_1_GM000955 | -
Methanethiol diffusion | Methanethiol [extracellular space] <-> Methanethiol [cytosol] | several | - | - | -
Citrulline reversible transport via proton symport | L-Citrulline [extracellular space] + H+ [extracellular space] -> L-Citrulline [cytosol] + H+ [cytosol] | several | - | - | -
COAt | CoA [extracellular space] <-> CoA [cytosol] | several | - | - | -
Cobalt (Co+2) transport via diffusion (extracellular to cytoplasm) | Co2+ [cytosol] <-> Co2+ [extracellular space] | several | - | NP_bin_1_GM001181 | -
Cytosine transport in via proton symport | Cytosine [extracellular space] + H+ [extracellular space] -> Cytosine [cytosol] + H+ [cytosol] | several | - | - | -
Cys Gly transport in via symport | Cys Gly [extracellular space] + H+ [extracellular space] -> Cys Gly [cytosol] + H+ [cytosol] | several | - | - | -
Major Facilitator(MFS) TCDB:2.A.1.14.6 | Chloride [extracellular space] <-> Chloride [cytosol] | several | - | NP_bin_1_GM001257 | -
Copper transport via ABC system | ATP [cytosol] + Copper [extracellular space] + H2O [cytosol] -> ADP [cytosol] + Copper [cytosol] + H+ [cytosol] + Phosphate [cytosol] | several | 3.6.3.4 | - | -
Dodecanoate transport via proton symport | Dodecanoate (n-C12:0) [periplasm] + H+ [periplasm] -> Dodecanoate (n-C12:0) [cytosol] + H+ [cytosol] | several | - | - | -
Diacetyl diffusion | Diacetyl [cytosol] <-> Diacetyl [extracellular space] | several | - | - | -
Iron (II) transport via ABC system | ATP [cytosol] + Fe2+ [extracellular space] + H2O [cytosol] -> ADP [cytosol] + Fe2+ [cytosol] + H+ [cytosol] + Phosphate [cytosol] | several | - | NP_bin_1_GM001617 | -
Iron (III) transport via ABC system | ATP [cytosol] + Iron (Fe3+) [extracellular space] + H2O [cytosol] -> ADP [cytosol] + Iron (Fe3+) [cytosol] + H+ [cytosol] + Phosphate [cytosol] | several | 3.6.3.30 | NP_bin_1_GM000444 | -
FEexchange | Iron (Fe3+) [extracellular space] <-> Iron (Fe3+) [cytosol] | several | - | - | -
Folate transport via proton simport | Folate [extracellular space] + H+ [extracellular space] -> Folate [cytosol] + H+ [cytosol] | several | - | - | -
D-fructose transport via PEP:Pyr PTS | D-Fructose [extracellular space] + Phosphoenolpyruvate [cytosol] -> D-Fructose 1-phosphate [cytosol] + Pyruvate [cytosol] | several | - | NP_bin_1_GM001686 | -
D-Galactarate transport (transport mechanism unknown - evidence from biolog data) | D-Galactarate [extracellular space] <-> D-Galactarate [cytosol] | several | - | - | -
D-Galacturonate transport (transport mechanism unknown - evidence from biolog data) | D-Galacturonate [extracellular space] <-> D-Galacturonate [cytosol] | several | - | - | -
D-galacturonate transport via proton symport, reversible | D-Galacturonate [extracellular space] + H+ [extracellular space] -> D-Galacturonate [cytosol] + H+ [cytosol] | several | - | - | -
D galactose transport in via proton symport | D-Galactose [extracellular space] + H+ [extracellular space] -> D-Galactose [cytosol] + H+ [cytosol] | several | - | NP_bin_1_GM000756 | -
D-glucosamine transport via PEP:Pyr PTS | D-Glucosamine [extracellular space] + Phosphoenolpyruvate [cytosol] -> D-Glucosamine 6-phosphate [cytosol] + Pyruvate [cytosol] | several | - | NP_bin_1_GM001686 | -
D-glucose transport via PEP:Pyr PTS | D-Glucose [extracellular space] + Phosphoenolpyruvate [cytosol] -> D-Glucose 6-phosphate [cytosol] + Pyruvate [cytosol] | several | - | NP_bin_1_GM001686 | -
Glucan transport via ATP transporter | ATP [cytosol] + Beta-1,3/1,4-glucan (Barley, n=6, Glc beta1->3,4 Glc) [extracellular space] + H2O [cytosol] -> ADP [cytosol] + Beta-1,3/1,4-glucan (Barley, n=6, Glc beta1->3,4 Glc) [cytosol] + H+ [cytosol] + Phosphate [cytosol] | several | - | - | -
Glucan transport via ATP transporter | ATP [cytosol] + Beta-1,3/1,4-glucan (Barley, n=4, Glc beta1->3,4 Glc) [extracellular space] + H2O [cytosol] -> ADP [cytosol] + Beta-1,3/1,4-glucan (Barley, n=4, Glc beta1->3,4 Glc) [cytosol] + H+ [cytosol] + Phosphate [cytosol] | several | - | - | -
Glycerol 3 phosphate transport in via proton symport | Glycerol 3-phosphate [extracellular space] + H+ [extracellular space] -> Glycerol 3-phosphate [cytosol] + H+ [cytosol] | several | - | NP_bin_1_GM000410 | -
Glycine betaine transport via ABC system | ATP [cytosol] + Glycine betaine [extracellular space] + H2O [cytosol] -> ADP [cytosol] + Glycine betaine [cytosol] + H+ [cytosol] + Phosphate [cytosol] | several | - | NP_bin_1_GM000943 | -
Glycerol-3-phosphate : phosphate antiporter | Glycerol 3-phosphate [extracellular space] + Phosphate [cytosol] -> Glycerol 3-phosphate [cytosol] + Phosphate [extracellular space] | several | - | NP_bin_1_GM000410 | -
H2s transport (diffusion) | Hydrogen sulfide [cytosol] <-> Hydrogen sulfide [extracellular space] | several | - | none (spontaneous) | -
Hexadecanoate transport via proton symport | H+ [periplasm] + Hexadecanoate (n-C16:0) [periplasm] -> H+ [cytosol] + Hexadecanoate (n-C16:0) [cytosol] | several | - | - | -
L-histidine transport via ABC system | ATP [cytosol] + H2O [cytosol] + L-Histidine [extracellular space] -> ADP [cytosol] + H+ [cytosol] + L-Histidine [cytosol] + Phosphate [cytosol] | several | 3.6.3.21 | - | -
Na+/succinate symporter | Sodium [extracellular space] + Succinate [extracellular space] -> Sodium [cytosol] + Succinate [cytosol] | several | - | NP_bin_1_GM000107 | -
Ydroxyphenylacetate transport in via proton symporter | 4-Hydroxyphenylacetate [extracellular space] + H+ [extracellular space] -> 4-Hydroxyphenylacetate [cytosol] + H+ [cytosol] | several | - | - | -
L isoleucine reversible transport via proton symport | H+ [extracellular space] + L-Isoleucine [extracellular space] -> H+ [cytosol] + L-Isoleucine [cytosol] | several | - | - | -
L-leucine transport via ABC system | ATP [cytosol] + H2O [cytosol] + L-Leucine [extracellular space] -> ADP [cytosol] + H+ [cytosol] + L-Leucine [cytosol] + Phosphate [cytosol] | several | - | - | -
Lipoate transport via proton symport | H+ [extracellular space] + Lipoate [extracellular space] -> H+ [cytosol] + Lipoate [cytosol] | several | - | NP_bin_1_GM001557 | -
Laminoribiose transport via ABC-transporter | ATP [cytosol] + H2O [cytosol] + Laminaribiose [extracellular space] -> ADP [cytosol] + H+ [cytosol] + Laminaribiose [cytosol] + Phosphate [cytosol] | several | - | - | -
Maltotriose transport via ABC system | ATP [cytosol] + H2O [cytosol] + Maltotriose [extracellular space] -> ADP [cytosol] + H+ [cytosol] + Maltotriose [cytosol] + Phosphate [cytosol] | several | 3.6.3 | - | -
Namalate symporter | L-Malate [extracellular space] + Sodium [extracellular space] -> L-Malate [cytosol] + Sodium [cytosol] | several | - | NP_bin_1_GM000107 | -
D-mannose transport via PEP:Pyr PTS | D-Mannose [extracellular space] + Phosphoenolpyruvate [cytosol] -> D-Mannose 6-phosphate [cytosol] + Pyruvate [cytosol] | several | - | NP_bin_1_GM001686 | -
L-methionine transport via ABC system | ATP [cytosol] + H2O [cytosol] + L-Methionine [extracellular space] -> ADP [cytosol] + H+ [cytosol] + L-Methionine [cytosol] + Phosphate [cytosol] | several | - | NP_bin_1_GM001032 | -
Na+/fumarate symporter | Fumarate [extracellular space] + Sodium [extracellular space] -> Fumarate [cytosol] + Sodium [cytosol] | several | - | NP_bin_1_GM000107 | -
Magnesium transport in/out via permease (no H+) | Magnesium [cytosol] <-> Magnesium [extracellular space] | several | - | NP_bin_1_GM001181 | -
Mannitol transport via PEP:Pyr PTS | D-Mannitol [extracellular space] + Phosphoenolpyruvate [cytosol] -> D-Mannitol 1-phosphate [cytosol] + Pyruvate [cytosol] | several | - | NP_bin_1_GM001686 | -
Manganese transport via ABC system | ATP [cytosol] + H2O [cytosol] + Manganese [extracellular space] -> ADP [cytosol] + H+ [cytosol] + Manganese [cytosol] + Phosphate [cytosol] | several | 3.6.3.35 | NP_bin_1_GM000339 | -
NADH: quinone oxidoreductas, NQR-type | 4 H+ [cytosol] + Sodium [cytosol] + NADH [cytosol] + Ubiquinone-8 [cytosol] -> 3 H+ [periplasm] + Sodium [periplasm] + NAD+ [cytosol] + Ubiquinol-8 [cytosol] | several | - | NP_bin_1_GM000228 | -
Octadecanoate transport via proton symport | H+ [periplasm] + Octadecanoate (n-C18:0) [periplasm] -> H+ [cytosol] + Octadecanoate (n-C18:0) [cytosol] | several | - | - | -
Phosphate transport via ABC system | ATP [cytosol] + H2O [cytosol] + Phosphate [extracellular space] -> ADP [cytosol] + H+ [cytosol] + 2 Phosphate [cytosol] | several | 3.6.3.27 | NP_bin_1_GM000931 | -
Inorganic diphosphatase (sodium translocation) | H2O [cytosol] + Sodium [cytosol] + Diphosphate [cytosol] -> H+ [cytosol] + Sodium [extracellular space] + 2 Phosphate [cytosol] | several | - | NP_bin_1_GM000487 | -
Propanoyl phosphate transport (transport mechanism unknown - evidence from biolog data) | Propanoyl phosphate [extracellular space] <-> Propanoyl phosphate [cytosol] | several | - | - | -
Riboflavin transport in via proton symport | H+ [extracellular space] + Riboflavin C17H20N4O6 [extracellular space] -> H+ [cytosol] + Riboflavin C17H20N4O6 [cytosol] | several | - | - | -
D-tartrate transport (transport mechanism unknown - evidence from biolog data) | D-tartrate [extracellular space] <-> D-tartrate [cytosol] | several | - | - | -
Trehalose transport via PEP:Pyr PTS | Phosphoenolpyruvate [cytosol] + Trehalose [extracellular space] -> Pyruvate [cytosol] + Alpha,alpha'-Trehalose 6-phosphate [cytosol] | several | 2.7.1.69 | NP_bin_1_GM001686 | -
L-valine transport via ABC system | ATP [cytosol] + H2O [cytosol] + L-Valine [extracellular space] -> ADP [cytosol] + H+ [cytosol] + Phosphate [cytosol] + L-Valine [cytosol] | several | - | - | -
Xylotriose ABC transport | ATP [cytosol] + H2O [cytosol] + Xylotriose [extracellular space] -> ADP [cytosol] + H+ [cytosol] + Phosphate [cytosol] + Xylotriose [cytosol] | several | - | - | -
Xylobiose ABC transport | ATP [cytosol] + H2O [cytosol] + Xylobiose [extracellular space] -> ADP [cytosol] + H+ [cytosol] + Phosphate [cytosol] + Xylobiose [cytosol] | several | - | - | -
D-xylose transport in via proton symport | H+ [extracellular space] + D-Xylose [extracellular space] -> H+ [cytosol] + D-Xylose [cytosol] | several | - | NP_bin_1_GM000756 | -
Zinc transport out via antiport | H+ [extracellular space] + Potassium [extracellular space] + Zinc [cytosol] -> H+ [cytosol] + Potassium [cytosol] + Zinc [extracellular space] | several | - | NP_bin_1_GM000955 | -
ADD_xyl | Diphosphate [extracellular space] + H+ [extracellular space] -> Diphosphate [cytosol] + H+ [cytosol] | several | - | - | -
PIexchange | Phosphate [extracellular space] <-> Phosphate [cytosol] | several | - | - | -
so4tex | Sulfate [extracellular space] <-> Sulfate [cytosol] | several | - | - | -
Acetoin transport via ABC system | R Acetoin [extracellular space] + ATP [cytosol] + H2O [cytosol] -> R Acetoin [cytosol] + ADP [cytosol] + H+ [cytosol] + Phosphate [cytosol] | several | - | NP_bin_1_GM001393 or NP_bin_1_GM001513 | -
Acetoin efflux  via ABC system | R Acetoin [cytosol] + ATP [cytosol] + H2O [cytosol] -> R Acetoin [extracellular space] + ADP [cytosol] + H+ [cytosol] + Phosphate [cytosol] | several | - | NP_bin_1_GM001513 | -
D-methionine transport via ABC system | ATP [cytosol] + H2O [cytosol] + D-Methionine [extracellular space] -> ADP [cytosol] + H+ [cytosol] + D-Methionine [cytosol] + Phosphate [cytosol] | several | - | NP_bin_1_GM001032 | -
Methionine antiporter | H+ [extracellular space] + D-Methionine [cytosol] -> H+ [cytosol] + D-Methionine [extracellular space] | several | - | - | -